# Other glycan degradation - Escherichia coli O157:H7 EDL933 (EHEC)
KEGG pathway ece00511
Organism: Escherichia coli O157:H7 EDL933 (EHEC) (Prokaryotes > Bacteria > Enterobacteria > Escherichia)
Projected from a reference pathway through KEGG orthologs, so not all of it need apply to this organism.
Class: Metabolism > Glycan biosynthesis and metabolism

## Genes
- lacZ (Z0440): beta-D-galactosidase [K01190; EC 3.2.1.23]
- ebgA (Z4429): evolved beta-D-galactosidase, alpha subunit; cryptic gene [K12111; EC 3.2.1.23]
- ebgC (Z4430): evolved beta-D-galactosidase, beta subunit; cryptic gene [K12112]
